One subsystem of KBase model GCF_000024285.1, a genome-scale metabolic model of Alicyclobacillus acidocaldarius subsp. acidocaldarius DSM 446: 16 reactions and 31 genes.
The model file names no subsystems; reactions are grouped by the subsystem or pathway that their identifiers have in BiGG, VMH, KEGG or MetaCyc, so a group may be only a fragment of its pathway.

1. ATP:pyruvate 2-O-phosphotransferase, EC 2.7.1.40
   ATP + Pyruvate <=> ADP + Phosphoenolpyruvate + H+  (cytosol)
   Genes: AACI_RS11635
   KEGG R00200

2. 2-phospho-D-glycerate hydro-lyase (phosphoenolpyruvate-forming), EC 4.2.1.11
   2-Phospho-D-glycerate <=> H2O + Phosphoenolpyruvate  (cytosol)
   Genes: AACI_RS03735
   KEGG R00658

3. D-Glyceraldehyde-3-phosphate:NAD+ oxidoreductase(phosphorylating), EC 1.2.1.12, 1.2.1.59
   NAD + Phosphate + Glyceraldehyde3-phosphate <=> NADH + H+ + 1,3-Bisphospho-D-glycerate  (cytosol)
   Genes: AACI_RS11245
   KEGG R01061

4. ATP:3-phospho-D-glycerate 1-phosphotransferase, EC 2.7.2.3
   ATP + 3-Phosphoglycerate <=> ADP + 1,3-Bisphospho-D-glycerate  (cytosol)
   Genes: AACI_RS03720
   KEGG R01512

5. D-glyceraldehyde-3-phosphate aldose-ketose-isomerase, EC 5.3.1.1
   Glyceraldehyde3-phosphate <=> Glycerone-phosphate  (cytosol)
   Genes: AACI_RS03725
   KEGG R01015

6. ATP:beta-D-glucose 6-phosphotransferase, EC 2.7.1.1, 2.7.1.2
   ATP + beta-D-Glucose <=> ADP + H+ + beta-D-Glucose 6-phosphate  (cytosol)
   Genes: AACI_RS00455
   KEGG R01600

7. beta-D-Glucose 6-phosphate ketol-isomerase, EC 5.3.1.9
   beta-D-Glucose 6-phosphate <=> D-fructose-6-phosphate  (cytosol)
   Genes: AACI_RS00450
   KEGG R03321

8. alpha-D-Glucose 6-phosphate ketol-isomerase, EC 5.1.3.15, 5.3.1.9
   D-glucose-6-phosphate <=> beta-D-Glucose 6-phosphate  (cytosol)
   Genes: AACI_RS00450
   KEGG R02739

9. 2-Phospho-D-glycerate 2,3-phosphomutase, EC 5.4.2.1, 5.4.2.11, 5.4.2.12
   2-Phospho-D-glycerate <=> 3-Phosphoglycerate  (cytosol)
   Genes: (AACI_RS08850 and AACI_RS00445) or AACI_RS03730
   KEGG R01518

10. Ethanol:NAD+ oxidoreductase, EC 1.1.1.1, 1.1.1.71
   NAD + Ethanol <=> NADH + H+ + Acetaldehyde  (cytosol)
   Genes: AACI_RS02320 and AACI_RS11840 and AACI_RS04595 and AACI_RS13220 and AACI_RS03385 and AACI_RS08345 and AACI_RS00785 and AACI_RS04600
   KEGG R00754

11. Acetaldehyde:NAD+ oxidoreductase, EC 1.2.1.3, 1.2.1.5
   H2O + NAD + Acetaldehyde => NADH + Acetate + 2 H+  (cytosol)
   Genes: AACI_RS00780 and AACI_RS04340 and AACI_RS03760 and AACI_RS05280 and AACI_RS12370
   KEGG R00710

12. Acetate:CoA ligase (AMP-forming), EC 6.2.1.1
   ATP + CoA + Acetate <=> PPi + AMP + Acetyl-CoA + H+  (cytosol)
   Genes: AACI_RS02340 and AACI_RS06215
   KEGG R00235

13. acetyl-CoA:enzyme N6-(dihydrolipoyl)lysine S-acetyltransferase, EC 2.3.1.12
   Acetyl-CoA + Dihydrolipoamide <=> CoA + S-Acetyldihydrolipoamide  (cytosol)
   Genes: AACI_RS02390
   KEGG R02569

14. 2-(alpha-Hydroxyethyl)thiamine diphosphate:lipoamide, EC 1.2.4.1
   Lipoamide + 2-Hydroxyethyl-ThPP <=> TPP + S-Acetyldihydrolipoamide  (cytosol)
   Genes: AACI_RS02400 and AACI_RS02395 and AACI_RS04510
   KEGG R03270

15. pyruvate:thiamin diphosphate acetaldehydetransferase (decarboxylating), EC 1.2.4.1, 2.2.1.6, 4.1.1.1
   Pyruvate + TPP + H+ => CO2 + 2-Hydroxyethyl-ThPP  (cytosol)
   Genes: (AACI_RS11040 and AACI_RS11035) or (AACI_RS02400 and AACI_RS02395 and AACI_RS04510)
   KEGG R00014

16. alpha-D-Glucose 1-phosphate 1,6-phosphomutase, EC 5.4.2.2, 5.4.2.5
   D-glucose-6-phosphate => Glucose-1-phosphate  (cytosol)
   KEGG R08639

Genes: AACI_RS02400, AACI_RS02395, AACI_RS04510, AACI_RS11635, AACI_RS11245, AACI_RS00780, AACI_RS04340, AACI_RS03760, AACI_RS05280, AACI_RS12370, AACI_RS00450, AACI_RS03725, AACI_RS02390, AACI_RS00455, AACI_RS03720, AACI_RS08850, AACI_RS00445, AACI_RS03730, AACI_RS02320, AACI_RS11840, AACI_RS04595, AACI_RS13220, AACI_RS03385, AACI_RS08345, AACI_RS00785, AACI_RS04600, AACI_RS11040, AACI_RS11035, AACI_RS03735, AACI_RS02340, AACI_RS06215

Subsystem: Glycolysis / Gluconeogenesis